AGORA2 Shigella flexneri K 304: Ascorbate and aldarate metabolism
Organism: Shigella flexneri K 304
6 reactions and 5 genes.

reaction | equation | compartment | EC | gene rule | PMID
L-ascorbate 6-phosphate lactonase | L-ascorbate-6-phosphate + H2O -> 3-keto-L-gulonate-6-phosphate + H+ | cytosol | 3.1.1.- | SFK304_RS00065 | -
galactarate dehydratase | D-Galactarate -> 5-Dehydro-4-deoxy-D-glucarate + H2O | cytosol | 4.2.1.42 | SFK304_RS19150 | -
5-dehydro-4-deoxyglucarate aldolase | 5-Dehydro-4-deoxy-D-glucarate -> 2-Hydroxy-3-oxopropanoate + Pyruvate | cytosol | 4.1.2.20 | SFK304_RS19135 or SFK304_RS19140 | -
2-dehydro-3-deoxyglucarate aldolase (EC 4.1.2.20) | 2-Hydroxy-3-oxopropanoate + Pyruvate <-> 2-Dehydro-3-deoxy-D-glucarate | cytosol | 4.1.2.20 | SFK304_RS19135 or SFK304_RS19140 | -
glucarate dehydratase | D-glucarate(2-) -> 5-Dehydro-4-deoxy-D-glucarate + H2O | cytosol | 4.2.1.40 | SFK304_RS17290 | -
D-glucarate hydro-lyase | D-glucarate(2-) -> 2-Dehydro-3-deoxy-D-glucarate + H2O | cytosol | 4.2.1.40 | SFK304_RS17290 | -

Genes: SFK304_RS19135, SFK304_RS19140, SFK304_RS00065, SFK304_RS19150, SFK304_RS17290